iCyp752 (Fxe/biomodels): Pantothenate and CoA biosynthesis
Organism: an organism or community that the file does not name
10 reactions and 9 genes.
The model file names no subsystems; reactions are grouped by the subsystem or pathway that their identifiers have in BiGG, VMH, KEGG or MetaCyc, so a group may be only a fragment of its pathway.

- CO2 + ALCTT <=> 2 Pyruvate + H+ in the cytosol. 2-Acetolactate pyruvate-lyase (carboxylating) (EC 2.2.1.6), encoded by PCC8801_4168 and PCC8801_0902 and PCC8801_2457.
- ATP + PAN => ADP + 4-phosphopantothenate in the cytosol. ATP:pantothenate 4'-phosphotransferase (EC 2.7.1.33), encoded by PCC8801_3123.
- CTP + L-Cysteine + 4-phosphopantothenate => PPi + CMP + (R)-4'-Phosphopantothenoyl-L-cysteine in the cytosol. phosphopantothenate-cysteine ligase (EC 6.3.2.5), encoded by PCC8801_3641.
- H+ + (R)-4'-Phosphopantothenoyl-L-cysteine => CO2 + Phosphopantetheine in the cytosol. N-[(R)-4'-Phosphopantothenoyl]-L-cysteine carboxy-lyase (EC 4.1.1.36), encoded by PCC8801_3641.
- H+ + ATP + Phosphopantetheine <=> PPi + Dephospho-CoA in the cytosol. ATP:pantetheine-4'-phosphate adenylyltransferase (EC 2.7.7.3), encoded by PCC8801_0611.
- ATP + Dephospho-CoA => ADP + CoA in the cytosol. ATP:dephospho-CoA 3'-phosphotransferase (EC 2.7.1.24), encoded by PCC8801_2501.
- ATP + L-Cysteine + 4-phosphopantothenate => PPi + AMP + (R)-4'-Phosphopantothenoyl-L-cysteine in the cytosol. (R)-4'-Phosphopantothenate:L-cysteine ligase (EC 6.3.2.5), encoded by PCC8801_3641.
- 2,3-Dihydroxy-isovalerate => H2O + 3-Methyl-2-oxobutanoate in the cytosol. 2,3-Dihydroxy-3-methylbutanoate hydro-lyase (EC 4.2.1.9), encoded by PCC8801_3121.
- H2O + 5-10-Methylenetetrahydrofolate + 3-Methyl-2-oxobutanoate => Tetrahydrofolate + 2-Dehydropantoate in the cytosol. 5,10-Methylenetetrahydrofolate:3-methyl-2-oxobutanoate (EC 2.1.2.11), encoded by PCC8801_4370.
- H+ + NADPH + 2-Dehydropantoate => NADP + Pantoate in the cytosol. (R)-Pantoate:NADP+ 2-oxidoreductase (EC 1.1.1.169), no gene assigned.

Genes: PCC8801_4168, PCC8801_0902, PCC8801_2457, PCC8801_2501, PCC8801_4370, PCC8801_0611, PCC8801_3641, PCC8801_3123, PCC8801_3121